Pathway: Lysine biosynthesis - Brachyspira hyodysenteriae JR80
KEGG pathway bhyj00300
Organism: Brachyspira hyodysenteriae JR80 (Prokaryotes > Bacteria > Spirochaetota > Brachyspira)
The steps and any description are KEGG's general ones. This genome's genes are matched to them by orthology.
Only part of this genome's gene assignments is listed here.
Class: Metabolism > Amino acid metabolism

Lysine biosynthesis, acetyl-DAP pathway, aspartate => lysine (module M00525, partly present):
1. L-Aspartate => 4-Phospho-L-aspartate. Reaction R00480.
2. 4-Phospho-L-aspartate => L-Aspartate 4-semialdehyde. Reaction R02291.
3. L-Aspartate 4-semialdehyde => (2S,4S)-4-Hydroxy-2,3,4,5-tetrahydrodipicolinate. L-Aspartate 4-semialdehyde + Pyruvate <=> (2S,4S)-4-Hydroxy-2,3,4,5-tetrahydrodipicolinate + H2O (R10147, EC 4.3.3.7). Catalysed by 4-hydroxy-tetrahydrodipicolinate synthase: dapA (JR80WH_001154).
4. (2S,4S)-4-Hydroxy-2,3,4,5-tetrahydrodipicolinate => 2,3,4,5-Tetrahydrodipicolinate. 2,3,4,5-Tetrahydrodipicolinate + NAD+ + H2O <=> (2S,4S)-4-Hydroxy-2,3,4,5-tetrahydrodipicolinate + NADH + H+ (R04198, EC 1.17.1.8). Catalysed by 4-hydroxy-tetrahydrodipicolinate reductase: dapB (JR80WH_001153). Alternatively: 2,3,4,5-Tetrahydrodipicolinate + NADP+ + H2O <=> (2S,4S)-4-Hydroxy-2,3,4,5-tetrahydrodipicolinate + NADPH + H+ (R04199, EC 1.17.1.8). Catalysed by 4-hydroxy-tetrahydrodipicolinate reductase: dapB.
5. 2,3,4,5-Tetrahydrodipicolinate => N-Acetyl-L-2-amino-6-oxopimelate. 2,3,4,5-Tetrahydrodipicolinate + Acetyl-CoA + H2O <=> N-Acetyl-L-2-amino-6-oxopimelate + CoA (R04364, EC 2.3.1.89). Catalysed by tetrahydrodipicolinate N-acetyltransferase: dapD (JR80WH_001152).
6. N-Acetyl-L-2-amino-6-oxopimelate => N6-Acetyl-LL-2,6-diaminoheptanedioate. N6-Acetyl-LL-2,6-diaminoheptanedioate + 2-Oxoglutarate <=> N-Acetyl-L-2-amino-6-oxopimelate + L-Glutamate (R04467, EC 2.6.1.-). Catalysed by aminotransferase: JR80WH_001151.
7. N6-Acetyl-LL-2,6-diaminoheptanedioate <=> LL-2,6-Diaminoheptanedioate. Reaction R02733.
8. LL-2,6-Diaminoheptanedioate <=> meso-2,6-Diaminoheptanedioate (R02735, EC 5.1.1.7). Catalysed by diaminopimelate epimerase: dapF (JR80WH_000687).
9. meso-2,6-Diaminoheptanedioate => L-Lysine. meso-2,6-Diaminoheptanedioate <=> L-Lysine + CO2 (R00451, EC 4.1.1.20). Catalysed by diaminopimelate decarboxylase: lysA (JR80WH_000702).

Further reactions:
- UDP-N-acetylmuramoyl-L-alanyl-gamma-D-glutamyl-meso-2,6-diaminopimelate => UDP-N-acetylmuramoyl-L-alanyl-D-glutamyl-6-carboxy-L-lysyl-D-alanyl-D-alanine. ATP + UDP-N-acetylmuramoyl-L-alanyl-gamma-D-glutamyl-meso-2,6-diaminopimelate + D-Alanyl-D-alanine <=> ADP + Orthophosphate + UDP-N-acetylmuramoyl-L-alanyl-D-glutamyl-6-carboxy-L-lysyl-D-alanyl-D-alanine (R04617, EC 6.3.2.10). Catalysed by UDP-N-acetylmuramoyl-tripeptide--D-alanyl-D-alanine ligase: murF (JR80WH_000507).
